One subsystem of AGORA2 Escherichia coli W, a genome-scale metabolic model of Escherichia coli W, version 2.01: 3 reactions and 2 genes.

1. 6, 7-Dihydropteridine Reductase, EC 1.5.1.34
   6,7-dihydrobiopterin + H+ + NADH → NAD+ + 5,6,7,8-tetrahydrobiopterin  (cytosol)
   Genes: WFL_RS03220
   MetaNetX MNXR97436

2. GTP Cyclohydrolase I, EC 3.5.4.16
   GTP + H2O → 7,8-dihydroneopterin 3-triphosphate(4-) + Formate + H+  (cytosol)
   Genes: 566546.4.2332_1.peg
   Rhea 17476; KEGG R00424; MetaNetX MNXR100453

3. NADPH:6, 7-Dihydropteridine Oxidoreductase Ec:1.5.1.34
   6,7-dihydrobiopterin + H+ + NADPH → NADP+ + 5,6,7,8-tetrahydrobiopterin  (cytosol)
   Genes: WFL_RS03220
   MetaNetX MNXR105334

Genes: WFL_RS03220, 566546.4.2332_1.peg

Subsystem: Tetrahydrobiopterin metabolism